D-Glutamine and D-glutamate metabolism in Lactiplantibacillus plantarum
Subsystem of Lactobacillus plantarum strain CIF17A4 (Tjmoutinho/Lactobacillus), a genome-scale metabolic model of Lactiplantibacillus plantarum. It holds 3 reactions and 3 genes.
The model file names no subsystems; reactions are grouped by the subsystem or pathway that their identifiers have in BiGG, VMH, KEGG or MetaCyc, so a group may be only a fragment of its pathway.

1. glutamate racemase, EC 5.1.1.3
   L-Glutamate <-> D-Glutamate  (cytosol)
   Genes: 1590_._342_._peg_._2036 or 1590_._342_._peg_._1750

2. UDP-N-acetylmuramoyl-L-alanine:D-glutamate ligase(ADP-forming), EC 6.3.2.9
   ATP + D-Glutamate + UDP-N-acetylmuramoyl-L-alanine -> ADP + Phosphate + H+ + UDP-N-acetylmuramoyl-L-alanyl-D-glutamate  (cytosol)
   Genes: 1590_._342_._peg_._1760

3. UDP-N-acetylmuramate:L-alanine ligase (ADP-forming), EC 6.3.2.8
   ATP + L-Alanine + UDP-MurNAc -> ADP + Phosphate + H+ + UDP-N-acetylmuramoyl-L-alanine  (cytosol)

Genes: 1590_._342_._peg_._1760, 1590_._342_._peg_._2036, 1590_._342_._peg_._1750